One subsystem of Pichia pastoris GEM model (genmnz/ashry), a genome-scale metabolic model of Komagataella pastoris: 171 reactions.

1. 2-hydroxybutyrate cotransport with proton
   H+ [extracellular space] + 2-Hydroxybutyrate [extracellular space] ⇌ H+ [cytosol] + 2-Hydroxybutyrate [cytosol]

2. 8-Amino-7-oxononanoate reversible transport via proton symport
   H+ [extracellular space] + 8-Amino-7-oxononanoate [extracellular space] ⇌ H+ [cytosol] + 8-Amino-7-oxononanoate [cytosol]

3. D-arabinose reversible transport
   D-Arabinose [extracellular space] ⇌ D-Arabinose [cytosol]

4. 7,8-Diaminononanoate reversible transport via proton symport
   H+ [extracellular space] + 7,8-Diaminononanoate [extracellular space] ⇌ H+ [cytosol] + 7,8-Diaminononanoate [cytosol]

5. potassium transport in via proton symport
   H+ [extracellular space] + potassium [extracellular space] ⇌ H+ [cytosol] + potassium [cytosol]

6. melibiose transport in via symport
   H+ [extracellular space] + Melibiose [extracellular space] → H+ [cytosol] + Melibiose [cytosol]

7. sucrose transport in via proton symport
   H+ [extracellular space] + Sucrose [extracellular space] → H+ [cytosol] + Sucrose [cytosol]

8. 2-methylbutyl transport (extracellular)
   2-methylbutyl acetate [cytosol] → 2-methylbutyl acetate [extracellular space]

9. Acetyl-CoA:alcohol O-acetyltransferase
   ethylacetate [cytosol] → ethylacetate [extracellular space]

10. Isoamyl acetate transport
   Isoamyl acetate [cytosol] → Isoamyl acetate [extracellular space]

11. isobutyl acetate transport
   isobutyl acetate [cytosol] → isobutyl acetate [extracellular space]

12. Phenethyl acetate transport
   Phenethyl acetate [cytosol] → Phenethyl acetate [extracellular space]

13. Taurine transport
   Taurine [cytosol] ⇌ Taurine [extracellular space]

14. 5-Aminolevulinate transport in via proton symport
   H+ [extracellular space] + 5-Aminolevulinate [extracellular space] → H+ [cytosol] + 5-Aminolevulinate [cytosol]

15. 4-aminobutyrate reversible transport in via proton symport
   H+ [extracellular space] + 4-Aminobutanoate [extracellular space] ⇌ H+ [cytosol] + 4-Aminobutanoate [cytosol]

16. citrate reversible transport via symport
   H+ [extracellular space] + Citrate [extracellular space] ⇌ H+ [cytosol] + Citrate [cytosol]

17. Octadecynoate (n-C18:2) transport in via uniport
   octadecadienoate [extracellular space] → octadecadienoate [cytosol]

18. PAP reversible uniport
   Adenosine 3',5'-bisphosphate [extracellular space] ⇌ Adenosine 3',5'-bisphosphate [cytosol]

19. D-alanine reversible transport via proton symport
   H+ [extracellular space] + D-Alanine [extracellular space] ⇌ H+ [cytosol] + D-Alanine [cytosol]

20. episterol reversible transport
   episterol [extracellular space] ⇌ episterol [cytosol]

21. D-phenylalanine reversible transport via proton symport
   H+ [extracellular space] + D-Phenylalanine [extracellular space] ⇌ H+ [cytosol] + D-Phenylalanine [cytosol]

22. acetaldehyde reversible transport
   Acetaldehyde [extracellular space] ⇌ Acetaldehyde [cytosol]

23. acetate reversible transport via proton symport
   H+ [extracellular space] + Acetate [extracellular space] ⇌ H+ [cytosol] + Acetate [cytosol]

24. acetate transporter
   Acetate [extracellular space] ⇌ Acetate [cytosol]

25. adenine transport in via proton symport
   H+ [extracellular space] + Adenine [extracellular space] → H+ [cytosol] + Adenine [cytosol]

26. adenosine transport in via proton symport
   H+ [extracellular space] + Adenosine [extracellular space] → H+ [cytosol] + Adenosine [cytosol]

27. L-alanine reversible transport via proton symport
   H+ [extracellular space] + L-Alanine [extracellular space] ⇌ H+ [cytosol] + L-Alanine [cytosol]

28. allantoate irreversible uniport
   Allantoate [extracellular space] → Allantoate [cytosol]

29. S-adenosyl-L-methionine transport in via proton symport
   H+ [extracellular space] + S-Adenosyl-L-methionine [extracellular space] → H+ [cytosol] + S-Adenosyl-L-methionine [cytosol]

30. L-arabinoase extracellular transport
   L-Arabinose [extracellular space] ⇌ L-Arabinose [cytosol]

31. L-arganine reversible transport via proton symport
   H+ [extracellular space] + L-Arginine [extracellular space] ⇌ H+ [cytosol] + L-Arginine [cytosol]

32. L-asparagine reversible transport via proton symport
   L-Asparagine [extracellular space] + H+ [extracellular space] ⇌ H+ [cytosol] + L-Asparagine [cytosol]

33. L-aspartate reversible transport via proton symport
   L-Aspartate [extracellular space] + H+ [extracellular space] ⇌ H+ [cytosol] + L-Aspartate [cytosol]

34. ATPase, cytosolic, EC 3.6.3.6
   H2O [cytosol] + ATP [cytosol] → Phosphate [cytosol] + ADP [cytosol] + H+ [extracellular space]

35. Biotin uptake
   H+ [extracellular space] + Biotin [extracellular space] → H+ [cytosol] + Biotin [cytosol]

36. choline transport via proton symport
   H+ [extracellular space] + Choline [extracellular space] → H+ [cytosol] + Choline [cytosol]

37. L-carnitine reversible transport
   Carnitine [extracellular space] ⇌ Carnitine [cytosol]

38. cytosine transport in via proton symport
   H+ [extracellular space] + Cytosine [extracellular space] → H+ [cytosol] + Cytosine [cytosol]

39. L-cysteine reversible transport via proton symport
   H+ [extracellular space] + L-Cysteine [extracellular space] ⇌ H+ [cytosol] + L-Cysteine [cytosol]

40. cytidine transport in via proton symport
   H+ [extracellular space] + Cytidine [extracellular space] → H+ [cytosol] + Cytidine [cytosol]

41. deoxyadenosine transport in via proton symport
   H+ [extracellular space] + Deoxyadenosine [extracellular space] → H+ [cytosol] + Deoxyadenosine [cytosol]

42. deoxycytidine transport in via proton symport
   H+ [extracellular space] + Deoxycytidine [extracellular space] → H+ [cytosol] + Deoxycytidine [cytosol]

43. deoxyguanosine transport in via proton symport
   H+ [extracellular space] + Deoxyguanosine [extracellular space] → H+ [cytosol] + Deoxyguanosine [cytosol]

44. deoxyinosine transport in via proton symport
   H+ [extracellular space] + Deoxyinosine [extracellular space] → H+ [cytosol] + Deoxyinosine [cytosol]

45. dTTP reversible uniport
   dTTP [extracellular space] ⇌ dTTP [cytosol]

46. deoxyuridine transport in via proton symport
   H+ [extracellular space] + Deoxyuridine [extracellular space] → H+ [cytosol] + Deoxyuridine [cytosol]

47. ergosterol reversible transport
   Ergosterol [extracellular space] ⇌ Ergosterol [cytosol]

48. ethanolamine transport via diffusion (extracellular)
   Ethanolamine [extracellular space] ⇌ Ethanolamine [cytosol]

49. D-fructose transport in via proton symport
   H+ [extracellular space] + D-Fructose [extracellular space] → H+ [cytosol] + D-Fructose [cytosol]

50. fumarate reversible transport via symport
   H+ [extracellular space] + Fumarate [extracellular space] ⇌ H+ [cytosol] + Fumarate [cytosol]

51. glycero-3-phosphocholine transport (extracellular to cytosol)
   sn-glycero-3-Phosphocholine [extracellular space] ⇌ sn-glycero-3-Phosphocholine [cytosol]

52. D-galactose transport in via proton symport
   H+ [extracellular space] + D-Galactose [extracellular space] → H+ [cytosol] + D-Galactose [cytosol]

53. D-glucosamine 6-phosphate reversible uniport
   D-Glucosamine 6-phosphate [extracellular space] ⇌ D-Glucosamine 6-phosphate [cytosol]

54. Glycoaldehydye reversible transport
   Glycolaldehyde [extracellular space] ⇌ Glycolaldehyde [cytosol]

55. glucose transport (uniport)
   D-Glucose [extracellular space] → D-Glucose [cytosol]

56. L-glutamine reversible transport via proton symport
   H+ [extracellular space] + L-Glutamine [extracellular space] ⇌ H+ [cytosol] + L-Glutamine [cytosol]

57. L-glutamate transport via proton symport, reversible
   H+ [extracellular space] + L-Glutamate [extracellular space] ⇌ H+ [cytosol] + L-Glutamate [cytosol]

58. glycine reversible transport via proton symport
   H+ [extracellular space] + Glycine [extracellular space] ⇌ H+ [cytosol] + Glycine [cytosol]

59. guanosine transport in via proton symport
   H+ [extracellular space] + Guanosine [extracellular space] → H+ [cytosol] + Guanosine [cytosol]

60. oxidized glutathione irreversible uniport
   Oxidized glutathione [extracellular space] → Oxidized glutathione [cytosol]

61. glutathione transport
   Reduced glutathione [extracellular space] → Reduced glutathione [cytosol]

62. guanine reversible transport via proton symport
   H+ [extracellular space] + Guanine [extracellular space] ⇌ H+ [cytosol] + Guanine [cytosol]

63. Hexadecanoate (n-C16:0) transport in via uniport
   Hexadecanoate [extracellular space] ⇌ Hexadecanoate [cytosol]

64. hexadecenoate (n-C16:1) transport in via uniport
   Hexadecenoate [extracellular space] ⇌ Hexadecenoate [cytosol]

65. L-histidine reversible transport via proton symport
   H+ [extracellular space] + L-Histidine [extracellular space] ⇌ H+ [cytosol] + L-Histidine [cytosol]

66. hypoxanthine reversible transport via proton symport
   H+ [extracellular space] + Hypoxanthine [extracellular space] ⇌ H+ [cytosol] + Hypoxanthine [cytosol]

67. Indoleacetaldehyde transport (extracellular)
   Indole-3-acetaldehyde [cytosol] ⇌ Indole-3-acetaldehyde [extracellular space]

68. L-isoleucine reversible transport via proton symport
   H+ [extracellular space] + L-Isoleucine [extracellular space] ⇌ H+ [cytosol] + L-Isoleucine [cytosol]

69. inosine transport in via proton symport
   H+ [extracellular space] + Inosine [extracellular space] → H+ [cytosol] + Inosine [cytosol]

70. inositol transport in via proton symport
   H+ [extracellular space] + myo-Inositol [extracellular space] → H+ [cytosol] + myo-Inositol [cytosol]

71. L-leucine reversible transport via proton symport
   H+ [extracellular space] + L-Leucine [extracellular space] ⇌ H+ [cytosol] + L-Leucine [cytosol]

72. L-lactate reversible transport via proton symport
   H+ [extracellular space] + L-Lactate [extracellular space] ⇌ H+ [cytosol] + L-Lactate [cytosol]

73. (S)-Lactate permease
   L-Lactate [extracellular space] ⇌ L-Lactate [cytosol]

74. L-lysine reversible transport via proton symport
   H+ [extracellular space] + L-Lysine [extracellular space] ⇌ H+ [cytosol] + L-Lysine [cytosol]

75. L-malate reversible transport via proton symport
   H+ [extracellular space] + L-Malate [extracellular space] ⇌ H+ [cytosol] + L-Malate [cytosol]

76. alpha-ketoglutarate/malate transporter
   2-Oxoglutarate [cytosol] + L-Malate [extracellular space] ⇌ L-Malate [cytosol] + 2-Oxoglutarate [extracellular space]

77. 2-oxoglutarate reversible transport via symport
   H+ [extracellular space] + 2-Oxoglutarate [extracellular space] ⇌ H+ [cytosol] + 2-Oxoglutarate [cytosol]

78. maltose transport in via proton symport
   H+ [extracellular space] + Maltose [extracellular space] → H+ [cytosol] + Maltose [cytosol]

79. D-mannose transport in via proton symport
   H+ [extracellular space] + D-Mannose [extracellular space] → H+ [cytosol] + D-Mannose [cytosol]

80. L-methionine reversible transport via proton symport
   H+ [extracellular space] + L-Methionine [extracellular space] ⇌ H+ [cytosol] + L-Methionine [cytosol]

81. S-methylmethionine permease
   H+ [extracellular space] + S-Methyl-L-methionine [extracellular space] → H+ [cytosol] + S-Methyl-L-methionine [cytosol]

82. sodium proton antiporter (H:NA is 1:1)
   H+ [extracellular space] + Sodium [cytosol] ⇌ H+ [cytosol] + Sodium [extracellular space]

83. nmntp
   H+ [extracellular space] + Nicotinamide D-ribonucleotide [extracellular space] → H+ [cytosol] + Nicotinamide D-ribonucleotide [cytosol]

84. Octadecanoate (n-C18:0) transport in via uniport
   octadecanoate [extracellular space] ⇌ octadecanoate [cytosol]

85. orntithine reversible transport in via proton symport
   H+ [extracellular space] + Ornithine [extracellular space] ⇌ H+ [cytosol] + Ornithine [cytosol]

86. L-phenylalanine reversible transport via proton symport
   H+ [extracellular space] + L-Phenylalanine [extracellular space] ⇌ H+ [cytosol] + L-Phenylalanine [cytosol]

87. Pantothenate reversible transport via proton symport
   H+ [extracellular space] + (R)-Pantothenate [extracellular space] ⇌ H+ [cytosol] + (R)-Pantothenate [cytosol]

88. L-proline reversible transport via proton symport
   H+ [extracellular space] + L-Proline [extracellular space] ⇌ H+ [cytosol] + L-Proline [cytosol]

89. riboflavin transport in via proton symport
   Riboflavin [extracellular space] + H+ [extracellular space] → H+ [cytosol] + Riboflavin [cytosol]

90. L-sorbitol transport via passive diffusion
   L-Sorbitol [extracellular space] ⇌ L-Sorbitol [cytosol]

91. L-serine reversible transport via proton symport
   H+ [extracellular space] + L-Serine [extracellular space] ⇌ H+ [cytosol] + L-Serine [cytosol]

92. L-sorbose reversible transport
   L-Sorbose [extracellular space] ⇌ L-Sorbose [cytosol]

93. succinate transport via proton symport
   H+ [extracellular space] + Succinate [extracellular space] ⇌ H+ [cytosol] + Succinate [cytosol]

94. thymidine transport in via proton symport
   H+ [extracellular space] + Thymidine [extracellular space] → H+ [cytosol] + Thymidine [cytosol]

95. Thiamine transport in via proton symport
   H+ [extracellular space] + Thiamine [extracellular space] → H+ [cytosol] + Thiamine [cytosol]

96. L-threonine reversible transport via proton symport
   H+ [extracellular space] + L-Threonine [extracellular space] ⇌ H+ [cytosol] + L-Threonine [cytosol]

97. thymine reversible transport via proton antiport
   H+ [extracellular space] + Thymine [cytosol] ⇌ H+ [cytosol] + Thymine [extracellular space]

98. trehalose transport in via proton symporter
   Trehalose [extracellular space] + H+ [extracellular space] → H+ [cytosol] + Trehalose [cytosol]

99. L-tryptophan reversible transport via proton symport
   H+ [extracellular space] + L-Tryptophan [extracellular space] ⇌ H+ [cytosol] + L-Tryptophan [cytosol]

100. L-tyrosine reversible transport via proton symport
   H+ [extracellular space] + L-Tyrosine [extracellular space] ⇌ H+ [cytosol] + L-Tyrosine [cytosol]

101. uracil transport in via proton symport
   H+ [extracellular space] + Uracil [extracellular space] → H+ [cytosol] + Uracil [cytosol]

102. uridine transport in via proton symport
   H+ [extracellular space] + Uridine [extracellular space] → H+ [cytosol] + Uridine [cytosol]

103. L-valine reversible transport via proton symport
   H+ [extracellular space] + L-Valine [extracellular space] ⇌ H+ [cytosol] + L-Valine [cytosol]

104. xanthine reversible transport
   Xanthine [extracellular space] ⇌ Xanthine [cytosol]

105. xanthosine transport in via proton symport
   H+ [extracellular space] + Xanthosine [extracellular space] → H+ [cytosol] + Xanthosine [cytosol]

106. D-xylose reversible transport
   D-Xylose [extracellular space] ⇌ D-Xylose [cytosol]

107. Xylitol transport via passive diffusion
   Xylitol [extracellular space] ⇌ Xylitol [cytosol]

108. zymosterol reversible transport
   zymosterol [extracellular space] ⇌ zymosterol [cytosol]

109. 2-Methylbutanal transport (extracellular)
   2-Methylbutanal [cytosol] ⇌ 2-Methylbutanal [extracellular space]

110. 2-methyl-1-butanol transport (extracellular)
   2-methyl-1-butanol [cytosol] ⇌ 2-methyl-1-butanol [extracellular space]

111. 2-methylpropanal transport (extracellular)
   2-methylpropanal [cytosol] ⇌ 2-methylpropanal [extracellular space]

112. 2-phenylethanol reversible transport
   2-Phenylethanol [extracellular space] ⇌ 2-Phenylethanol [cytosol]

113. 2-Isopropylmalate transport, diffusion
   3-Carboxy-3-hydroxy-4-methylpentanoate [cytosol] ⇌ 3-Carboxy-3-hydroxy-4-methylpentanoate [extracellular space]

114. 3-methylbutanal transport (extracellular)
   3-Methylbutanal [cytosol] ⇌ 3-Methylbutanal [extracellular space]

115. 3mop reversible trasport
   (S)-3-Methyl-2-oxopentanoate [extracellular space] ⇌ (S)-3-Methyl-2-oxopentanoate [cytosol]

116. 4-Aminobenzoate mitochondrial transport via diffusion
   4-Aminobenzoate [cytosol] ⇌ 4-Aminobenzoate [extracellular space]

117. (R,R)-butanediol transport
   BDOH [cytosol] ⇌ BDOH [extracellular space]

118. fecosterol reversible transport
   fecosterol [extracellular space] ⇌ fecosterol [cytosol]

119. glycero-3-phospho-1-inositol transport (extracellular to cytosol)
   sn-Glycero-3-phospho-1-inositol [extracellular space] ⇌ sn-Glycero-3-phospho-1-inositol [cytosol]

120. glyoxylate transport
   Glyoxylate [cytosol] ⇌ Glyoxylate [extracellular space]

121. isoamyl alcohol transport (extracellular)
   Isoamyl alcohol [cytosol] ⇌ Isoamyl alcohol [extracellular space]

122. isobutyl alcohol transport (extracellular)
   Isobutyl alcohol [cytosol] ⇌ Isobutyl alcohol [extracellular space]

123. Tryptophol transport (extracellular
   Indole-3-ethanol [cytosol] ⇌ Indole-3-ethanol [extracellular space]

124. lanosterol reversible transport
   Lanosterol [extracellular space] ⇌ Lanosterol [cytosol]

125. Nicotinic acid transport
   Nicotinate [extracellular space] ⇌ Nicotinate [cytosol]

126. NADP transporter
   NADP [cytosol] ⇌ NADP [extracellular space]

127. N,N-bisformyl-dityrosine transport (extracellular)
   N,N-bisformyl-dityrosine [cytosol] → N,N-bisformyl-dityrosine [extracellular space]

128. ammonia transport (efflux, cytosol to extracellular)
   Ammonium [cytosol] → Ammonium [extracellular space]

129. Oxaloacetate transport, EC 5.3.2.2
   Oxaloacetate [cytosol] ⇌ Oxaloacetate [extracellular space]

130. Phenylacetaldehyde transport (extracellular)
   Phenylacetaldehyde [cytosol] ⇌ Phenylacetaldehyde [extracellular space]

131. sulfite transport (efflux, cytosol to extracellular)
   Sulfite [cytosol] → Sulfite [extracellular space]

132. spermine transport via proton antiport irreversible
   H+ [cytosol] + Spermine [extracellular space] → H+ [extracellular space] + Spermine [cytosol]

133. fatty acid transport
   tetradecanoate [extracellular space] ⇌ tetradecanoate [cytosol]

134. sulfur diffusion
   Sulfur [extracellular space] → Sulfur [cytosol]

135. Nitrate permease
   Nitrate [extracellular space] → Nitrate [cytosol]

136. acp permease
   acyl carrier protein [extracellular space] → acyl carrier protein [cytosol]

137. chitin permease
   Chitin (monomer) [extracellular space] ⇌ Chitin (monomer) [cytosol]

138. Chitosan permease
   Chitosan [extracellular space] ⇌ Chitosan [cytosol]

139. (R)-Lactate permease
   D-Lactate [extracellular space] ⇌ D-Lactate [cytosol]

140. D-lactate transport via proton symport
   H+ [extracellular space] + D-Lactate [extracellular space] ⇌ H+ [cytosol] + D-Lactate [cytosol]

141. Growth
   Biomass [cytosol] → Biomass [extracellular space]

142. D-mannitol transport via passive diffusion
   D-Mannitol [extracellular space] ⇌ D-Mannitol [cytosol]

143. Methanol extracellular transport
   Methanol [cytosol] ⇌ Methanol [extracellular space]

144. L-arabinitol transport via passive diffusion
   L-Arabinitol [extracellular space] ⇌ L-Arabinitol [cytosol]

145. allantoin irreversible uniport
   Allantoin [extracellular space] → Allantoin [cytosol]

146. CO2 transporter via diffusion
   CO2 [extracellular space] ⇌ CO2 [cytosol]

147. ethanol reversible transport
   Ethanol [extracellular space] ⇌ Ethanol [cytosol]

148. iron (II) transport
   Fe2+ [extracellular space] → Fe2+ [cytosol]

149. formate transport via diffusion
   Formate [extracellular space] ⇌ Formate [cytosol]

150. H2O transport via diffusion
   H2O [extracellular space] ⇌ H2O [cytosol]

151. ammonia reversible transport
   Ammonium [extracellular space] ⇌ Ammonium [cytosol]

152. o2 transport (diffusion)
   Oxygen [extracellular space] ⇌ Oxygen [cytosol]

153. Octadecenoate (n-C18:1) transport in via uniport
   octadecenoate [extracellular space] ⇌ octadecenoate [cytosol]

154. phosphate reversible transport via symport
   Phosphate [extracellular space] + H+ [extracellular space] ⇌ H+ [cytosol] + Phosphate [cytosol]

155. D-sorbitol transport via passive diffusion
   D-Sorbitol [extracellular space] ⇌ D-Sorbitol [cytosol]

156. sulfate irreversible uniport
   Sulfate [extracellular space] → Sulfate [cytosol]

157. H+ diffusion
   H+ [extracellular space] ⇌ H+ [cytosol]

158. D-arabinitol transport via passive diffusion
   D-Arabitol [cytosol] ⇌ D-Arabitol [extracellular space]

159. FAB transport
   fab [cytosol] → fab [extracellular space]

160. ROL transport
   rol [cytosol] → rol [extracellular space]

161. L-rhamnose transport
   L-rhamnose [extracellular space] ⇌ L-rhamnose [cytosol]

162. pyruvate transport in via proton symport
   H+ [extracellular space] + Pyruvate [extracellular space] → H+ [cytosol] + Pyruvate [cytosol]

163. Pyruvate exchange, diffusion
   Pyruvate [cytosol] ⇌ Pyruvate [extracellular space]

164. urea reversible transport via proton symport (2 H+)
   2 H+ [extracellular space] + Urea [extracellular space] ⇌ 2 H+ [cytosol] + Urea [cytosol]

165. Urea transport via facilitate diffusion
   Urea [cytosol] ⇌ Urea [extracellular space]

166. glycerol transport via symport
   H+ [extracellular space] + Glycerol [extracellular space] → H+ [cytosol] + Glycerol [cytosol]

167. glycerol transport via channel
   Glycerol [cytosol] ⇌ Glycerol [extracellular space]

168. putrescine transport in via proton antiport, irreversible
   H+ [cytosol] + Putrescine [extracellular space] → H+ [extracellular space] + Putrescine [cytosol]

169. putrescine excretion (cytosol to extracellular)
   Putrescine [cytosol] → Putrescine [extracellular space]

170. spermidine transport in via proton antiport
   H+ [cytosol] + Spermidine [extracellular space] → H+ [extracellular space] + Spermidine [cytosol]

171. spermidine excretion (cytosol to extracellular)
   Spermidine [cytosol] → Spermidine [extracellular space]

Subsystem: Transport, Extracellular